Glycerophospholipid metabolism in Corynebacterium glucuronolyticum ATCC 51867
Subsystem of AGORA2 Corynebacterium glucuronolyticum ATCC 51867, a genome-scale metabolic model of Corynebacterium glucuronolyticum ATCC 51867, version 2.01. It holds 133 reactions and 18 genes.

1. 1-tetradecanoyl-sn-glycerol 3-phosphate O-acyltransferase (n-C12:0), EC 2.3.1.51
   1-acyl-sn-glycerol 3-phosphate(2-) + Dodecanoyl-ACP (n-C12:0ACP) => acyl carrier protein + 1,2-didodecanoyl-sn-glycerol 3-phosphate  (cytosol)
   Genes: g.2213.peg.1101 or g.2213.peg.374

2. 2-methylbutanoyl-CoA[acyl-carrier-protein] transferase, EC 2.3.1.180
   2-methylbutanoyl-CoA(4-) + acyl carrier protein <=> 2-methylbutanoyl-ACP,2-methylbutyryl-ACP + CoA  (cytosol)
   Genes: g.2213.peg.1190

3. 14-methyl-hexa-decanoyl-ACP[acyl-carrier-protein] transferase, EC 2.3.1.180
   14-methyl-hexa-decanoyl-ACP + CoA <=> acyl carrier protein + fa12coa,Anteiso-C17:0 CoA Anteisoheptadecanoyl-CoA  (cytosol)
   Genes: g.2213.peg.1190

4. 12-methyl-tetra-decanoyl-ACP[acyl-carrier-protein] transferase, EC 2.3.1.180
   12-methyl-tetra-decanoyl-ACP + CoA <=> acyl carrier protein + fa4coa,Anteiso-C15:0 CoA Anteisopentadecanoyl-CoA  (cytosol)
   Genes: g.2213.peg.1190

5. 2-methylpropionyl-CoA[acyl-carrier-protein] transferase, EC 2.3.1.180
   acyl carrier protein + isobutyryl-CoA(4-) <=> 2-methylpropionyl-ACP,isobutyryl-ACP + CoA  (cytosol)
   Genes: g.2213.peg.1190

6. 14-methyl-pentadecanoyl-ACP[acyl-carrier-protein] transferase, EC 2.3.1.180
   14-methyl-pentadecanoyl-ACP + CoA <=> acyl carrier protein + fa6coa,Iso-C16:0 CoA Isohexadecanoyl-CoA  (cytosol)
   Genes: g.2213.peg.1190

7. 15-methyl-hexa-decanoyl-ACP[acyl-carrier-protein] transferase, EC 2.3.1.180
   15-methyl-hexa-decanoyl-ACP + CoA <=> acyl carrier protein + fa11coa, Iso-C17:0 CoA Isoheptadecanoyl-CoA  (cytosol)
   Genes: g.2213.peg.1190

8. 13-methyl-tetra-decanoyl-ACP[acyl-carrier-protein] transferase, EC 2.3.1.180
   13-methyl-tetra-decanoyl-ACP + CoA <=> acyl carrier protein + fa3coa,Iso-C15:0 CoA Isopentadecanoyl-CoA  (cytosol)
   Genes: g.2213.peg.1190

9. 12-methyl-tridecanoyl-ACP[acyl-carrier-protein] transferase, EC 2.3.1.180
   12-methyl-tridecanoyl-ACP + CoA <=> acyl carrier protein + fa1coa,Iso-C14:0 CoA Isotetradecanoyl-CoA  (cytosol)
   Genes: g.2213.peg.1190

10. 3-methylbutanoyl-CoA[acyl-carrier-protein] transferase, EC 2.3.1.180
   acyl carrier protein + Isovaleryl-CoA <=> 3-methylbutanoyl-ACP,isovaleryl-ACP + CoA  (cytosol)
   Genes: g.2213.peg.1190

11. hexadecanoyl-ACP[acyl-carrier-protein] transferase, EC 2.3.1.180
   CoA + Palmitoyl-ACP (n-C16:0ACP) <=> acyl carrier protein + Palmitoyl-CoA (n-C16:0CoA)  (cytosol)
   Genes: g.2213.peg.1190

12. stearyl-ACP[acyl-carrier-protein] transferase, EC 2.3.1.180
   CoA + Octadecanoyl-ACP (n-C18:0ACP) <=> acyl carrier protein + Stearoyl-CoA (n-C18:0CoA)  (cytosol)
   Genes: g.2213.peg.1190

13. tetradecanoyl-ACP[acyl-carrier-protein] transferase, EC 2.3.1.180
   CoA + Myristoyl-ACP (n-C14:0ACP) <=> acyl carrier protein + Tetradecanoyl-CoA (n-C14:0CoA)  (cytosol)
   Genes: g.2213.peg.1190

14. myristoyl-1-acylglycerol-3-phosphate O-acyltransferase, EC 2.3.1.51
   1-tetradecanoyl-sn-glycerol 3-phosphate + Tetradecanoyl-CoA (n-C14:0CoA) => CoA + 1,2-ditetradecanoyl-sn-glycerol 3-phosphate  (cytosol)
   Genes: g.2213.peg.374 or g.2213.peg.1101

15. CDP-diacylglycerol synthetase (n-C14:0), EC 2.7.7.41
   CTP + H+ + 1,2-ditetradecanoyl-sn-glycerol 3-phosphate => CDP-1,2-ditetradecanoylglycerol + Diphosphate  (cytosol)
   Genes: g.2213.peg.297

16. Phosphatidylglycerol synthase (n-C14:0), EC 2.7.8.5
   CDP-1,2-ditetradecanoylglycerol + Glycerol 3-phosphate => CMP + H+ + Phosphatidylglycerophosphate (ditetradecanoyl, n-C14:0)  (cytosol)
   Genes: g.2213.peg.636 or g.2213.peg.2422

17. stearoyl-1-acylglycerol-3-phosphate O-acyltransferase, EC 2.3.1.51
   1-octadecanoyl-sn-glycerol 3-phosphate + Stearoyl-CoA (n-C18:0CoA) => CoA + 1,2-dioctadecanoyl-sn-glycerol 3-phosphate  (cytosol)
   Genes: g.2213.peg.374 or g.2213.peg.1101

18. CDP-diacylglycerol synthetase (n-C18:0), EC 2.7.7.41
   CTP + H+ + 1,2-dioctadecanoyl-sn-glycerol 3-phosphate => CDP-1,2-dioctadecanoylglycerol + Diphosphate  (cytosol)
   Genes: g.2213.peg.297

19. Phosphatidylglycerol synthase (n-C18:0), EC 2.7.8.5
   CDP-1,2-dioctadecanoylglycerol + Glycerol 3-phosphate => CMP + H+ + Phosphatidylglycerophosphate (dioctadecanoyl, n-C18:0)  (cytosol)
   Genes: g.2213.peg.2422 or g.2213.peg.636

20. phosphatidylglycerol phosphate phosphatase (n-C18:0), EC 3.1.3.27
   H2O + Phosphatidylglycerophosphate (dioctadecanoyl, n-C18:0) => Phosphatidylglycerol (dioctadecanoyl, n-C18:0) + phosphate  (cytosol)

21. stearoyl-cardiolipin synthase, EC 2.7.8.-
   2 Phosphatidylglycerol (dioctadecanoyl, n-C18:0) <=> cardiolipin (tetraoctadecanoyl, n-C18:0) + Glycerol  (cytosol)
   Genes: g.2213.peg.339

22. myristoyl-cardiolipin synthase, EC 2.7.8.-
   2 Phosphatidylglycerol (ditetradecanoyl, n-C14:0) <=> cardiolipin (tetratetradecanoyl, n-C14:0) + Glycerol  (cytosol)
   Genes: g.2213.peg.339

23. palmitoyl-cardiolipin synthase, EC 2.7.8.-
   2 Phosphatidylglycerol (dihexadecanoyl, n-C16:0) <=> cardiolipin (tetrahexadecanoyl, n-C16:0) + Glycerol  (cytosol)
   Genes: g.2213.peg.339

24. anteisopentadecanoyl-cardiolipin synthase, EC 2.7.8.-
   2 Phosphatidylglycerol (12-methyl-tetradecanoyl, anteiso-C15) <=> cardiolipin (12-methyl-tetradecanoyl, anteiso-C15) + Glycerol  (cytosol)
   Genes: g.2213.peg.339

25. anteisoheptadecanoyl-cardiolipin synthase, EC 2.7.8.-
   2 Phosphatidylglycerol (14-methyl-hexadecanoyl, anteiso-C17) <=> cardiolipin (14-methyl-hexadecanoyl, anteiso-C17) + Glycerol  (cytosol)
   Genes: g.2213.peg.339

26. isotetradecanoyl-cardiolipin synthase, EC 2.7.8.-
   2 Phosphatidylglycerol (12-methyltridecanoyl, iso-C14) <=> cardiolipin (12-methyl-tridecanoyl, iso-C14) + Glycerol  (cytosol)
   Genes: g.2213.peg.339

27. isopentadecanoyl-cardiolipin synthase, EC 2.7.8.-
   2 Phosphatidylglycerol (13-methyltetradecanoyl, iso-C15) <=> cardiolipin (13-methyl-tetradecanoyl, iso-C15) + Glycerol  (cytosol)
   Genes: g.2213.peg.339

28. isohexadecanoyl-cardiolipin synthase, EC 2.7.8.-
   2 Phosphatidylglycerol (14-methylpentadecanoyl, iso-C16) <=> cardiolipin (14-methyl-pentadecanoyl, iso-C16) + Glycerol  (cytosol)
   Genes: g.2213.peg.339

29. isoheptadecanoyl-cardiolipin synthase, EC 2.7.8.-
   2 Phosphatidylglycerol (15-methyl-hexadecanoyl, iso-C17) <=> cardiolipin (15-methyl-hexadecanoyl, iso-C17) + Glycerol  (cytosol)
   Genes: g.2213.peg.339

30. Glycerol Kinase, EC 2.7.1.30
   ATP + Glycerol => ADP + Glycerol 3-phosphate + H+  (cytosol)
   Genes: g.2213.peg.2320

31. glycerol-3-phosphate acyltransferase (C18:0), EC 2.3.1.15
   Glycerol 3-phosphate + Octadecanoyl-ACP (n-C18:0ACP) => 1-octadecanoyl-sn-glycerol 3-phosphate + acyl carrier protein  (cytosol)

32. 1-octadecanoyl-sn-glycerol 3-phosphate O-acyltransferase (n-C18:0), EC 2.3.1.51
   1-octadecanoyl-sn-glycerol 3-phosphate + Octadecanoyl-ACP (n-C18:0ACP) => acyl carrier protein + 1,2-dioctadecanoyl-sn-glycerol 3-phosphate  (cytosol)
   Genes: g.2213.peg.1101 or g.2213.peg.374

33. Phosphatidate phosphatase (n-C18:0), EC 3.1.3.4
   H2O + 1,2-dioctadecanoyl-sn-glycerol 3-phosphate => 1,2-Diacyl-sn-glycerol (dioctadecanoyl, n-C18:0) + phosphate  (cytosol)

34. Lysophospholipase L1 (2-acylglycerophosphotidate, n-C18:0), EC 3.1.1.5
   1-octadecanoyl-sn-glycerol 3-phosphate + H2O => Glycerol 3-phosphate + H+ + octadecanoate (n-C18:0)  (cytosol)
   Genes: g.2213.peg.819

35. anteisoheptadecanoyl-glycerol-3-phosphate O-acyltransferase, EC 2.3.1.15
   fa12coa,Anteiso-C17:0 CoA Anteisoheptadecanoyl-CoA + Glycerol 3-phosphate => 1-anteisoheptadecanoyl-sn-glycerol 3-phosphate (14-methyl-hexadecanoyl, anteiso-C17) + CoA  (cytosol)

36. anteisoheptadecanoyl-1-acylglycerol-3-phosphate O-acyltransferase, EC 2.3.1.51
   1-anteisoheptadecanoyl-sn-glycerol 3-phosphate (14-methyl-hexadecanoyl, anteiso-C17) + fa12coa,Anteiso-C17:0 CoA Anteisoheptadecanoyl-CoA => CoA + 1,2-dianteisoheptadecanoyl-sn-glycerol 3-phosphate (14-methyl-hexadecanoyl, anteiso-C17)  (cytosol)
   Genes: g.2213.peg.374 or g.2213.peg.1101

37. anteisoheptadecanoyl-phosphatidate cytidylyltransferase, EC 2.7.7.41
   CTP + H+ + 1,2-dianteisoheptadecanoyl-sn-glycerol 3-phosphate (14-methyl-hexadecanoyl, anteiso-C17) => CDP-1,2-dianteisoheptadecanoylglycerol (14-methyl-hexadecanoyl, anteiso-C17) + Diphosphate  (cytosol)
   Genes: g.2213.peg.297

38. anteisoheptadecanoyl-CDPdiacylglycerolsn-glycerol-3-phosphate 3-phosphatidyltransferase, EC 2.7.8.5
   CDP-1,2-dianteisoheptadecanoylglycerol (14-methyl-hexadecanoyl, anteiso-C17) + Glycerol 3-phosphate => CMP + H+ + Phosphatidylglycerophosphate (14-methyl-hexadecanoyl, anteiso-C17)  (cytosol)
   Genes: g.2213.peg.636 or g.2213.peg.2422

39. anteisoheptadecanoyl-Phosphatidylglycerophosphate phosphohydrolase, EC 3.1.3.27
   H2O + Phosphatidylglycerophosphate (14-methyl-hexadecanoyl, anteiso-C17) => Phosphatidylglycerol (14-methyl-hexadecanoyl, anteiso-C17) + phosphate  (cytosol)

40. anteisoheptadecanoyl-CDPdiacylglycerol-serine O-phosphatidyltransferase, EC 2.7.8.8
   CDP-1,2-dianteisoheptadecanoylglycerol (14-methyl-hexadecanoyl, anteiso-C17) + L-serine => CMP + H+ + Phosphatidylserine (14-methyl-hexadecanoyl, anteiso-C17)  (cytosol)

41. anteisoheptadecanoyl-phosphatidylserine decarboxylase, EC 4.1.1.65
   H+ + Phosphatidylserine (14-methyl-hexadecanoyl, anteiso-C17) => CO2 + Phosphatidylethanolamine (14-methyl-hexadecanoyl, anteiso-C17)  (cytosol)

42. anteisoheptadecanoyl-phosphatidic acid phosphatase, EC 3.1.3.4
   H2O + 1,2-dianteisoheptadecanoyl-sn-glycerol 3-phosphate (14-methyl-hexadecanoyl, anteiso-C17) => 1,2-Dianteisoheptadecanoyl-sn-glycerol + phosphate  (cytosol)

43. anteisoheptadecanoyl-UDP-glucosyltransferase (monoglucosyl)
   1,2-Dianteisoheptadecanoyl-sn-glycerol + UDPglucose <=> H+ + Monoglucosyl-1,2 dianteisoheptadecanoylglycerol + UDP  (cytosol)

44. anteisoheptadecanoyl-UDP-glucosyltransferase (diglucosyl)
   Monoglucosyl-1,2 dianteisoheptadecanoylglycerol + UDPglucose <=> Diglucosyl-1,2 dianteisoheptadecanoylglycerol + H+ + UDP  (cytosol)

45. isoheptadecanoyl-glycerol-3-phosphate O-acyltransferase, EC 2.3.1.15
   Glycerol 3-phosphate + fa11coa, Iso-C17:0 CoA Isoheptadecanoyl-CoA => 1-isoheptadecanoyl-sn-glycerol 3-phosphate (15-methyl-hexadecanoyl, iso-C17) + CoA  (cytosol)

46. isoheptadecanoyl-1-acylglycerol-3-phosphate O-acyltransferase, EC 2.3.1.51
   1-isoheptadecanoyl-sn-glycerol 3-phosphate (15-methyl-hexadecanoyl, iso-C17) + fa11coa, Iso-C17:0 CoA Isoheptadecanoyl-CoA => CoA + 1,2-diisoheptadecanoyl-sn-glycerol 3-phosphate (15-methyl-hexadecanoyl, iso-C17)  (cytosol)
   Genes: g.2213.peg.374 or g.2213.peg.1101

47. isoheptadecanoyl-phosphatidate cytidylyltransferase, EC 2.7.7.41
   CTP + H+ + 1,2-diisoheptadecanoyl-sn-glycerol 3-phosphate (15-methyl-hexadecanoyl, iso-C17) => CDP-1,2-diisoheptadecanoylglycerol (15-methyl-hexadecanoyl, iso-C17) + Diphosphate  (cytosol)
   Genes: g.2213.peg.297

48. isoheptadecanoyl-CDPdiacylglycerolsn-glycerol-3-phosphate 3-phosphatidyltransferase, EC 2.7.8.5
   CDP-1,2-diisoheptadecanoylglycerol (15-methyl-hexadecanoyl, iso-C17) + Glycerol 3-phosphate => CMP + H+ + Phosphatidylglycerophosphate (15-methyl-hexadecanoyl, iso-C17)  (cytosol)
   Genes: g.2213.peg.2422 or g.2213.peg.636

49. isoheptadecanoyl-Phosphatidylglycerophosphate phosphohydrolase, EC 3.1.3.27
   H2O + Phosphatidylglycerophosphate (15-methyl-hexadecanoyl, iso-C17) => Phosphatidylglycerol (15-methyl-hexadecanoyl, iso-C17) + phosphate  (cytosol)

50. isoheptadecanoyl-CDPdiacylglycerol-serine O-phosphatidyltransferase, EC 2.7.8.8
   CDP-1,2-diisoheptadecanoylglycerol (15-methyl-hexadecanoyl, iso-C17) + L-serine => CMP + H+ + Phosphatidylserine (15-methyl-hexadecanoyl, iso-C17)  (cytosol)

51. isoheptadecanoyl-phosphatidylserine decarboxylase, EC 4.1.1.65
   H+ + Phosphatidylserine (15-methyl-hexadecanoyl, iso-C17) => CO2 + Phosphatidylethanolamine (15-methyl-hexadecanoyl, iso-C17)  (cytosol)

52. isoheptadecanoyl-phosphatidic acid phosphatase, EC 3.1.3.4
   H2O + 1,2-diisoheptadecanoyl-sn-glycerol 3-phosphate (15-methyl-hexadecanoyl, iso-C17) => 1,2-Diisoheptadecanoyl-sn-glycerol + phosphate  (cytosol)

53. glycerol-3-phosphate cytidylyltransferase, EC 2.7.7.39
   CTP + Glycerol 3-phosphate + H+ => CDPglycerol + Diphosphate  (cytosol)

54. Glycerol-3-Phosphate Dehydrogenase (NAD), EC 1.1.1.94
   Glycerol 3-phosphate + NAD+ <=> Dihydroxyacetone phosphate + H+ + NADH  (cytosol)
   Genes: g.2213.peg.1201 or g.2213.peg.1201

55. Alkaline Phosphatase, EC 3.1.3.1
   Dihydroxyacetone phosphate + H2O => glycerone + phosphate  (cytosol)
   Genes: g.2213.peg.502 or g.2213.peg.1039

56. glycerol-3-phosphate dehydrogenase (NADP), EC 1.1.1.94
   Glycerol 3-phosphate + NADP+ => Dihydroxyacetone phosphate + H+ + NADPH  (cytosol)
   Genes: g.2213.peg.1201 or g.2213.peg.1201

57. glycerol 3 phosphate dehydrogenase FAD irreversible
   FAD + Glycerol 3-phosphate => Dihydroxyacetone phosphate + FADH2  (cytosol)
   Genes: g.2213.peg.2396

58. Phosphatidylglycerol synthase (n-C12:0), EC 2.7.8.5
   CDP-1,2-didodecanoylglycerol + Glycerol 3-phosphate => CMP + H+ + Phosphatidylglycerophosphate (didodecanoyl, n-C12:0)  (cytosol)
   Genes: g.2213.peg.2422 or g.2213.peg.636

59. Phosphatidylglycerol synthase (n-C14:1), EC 2.7.8.5
   CDP-1,2-ditetradec-7-enoylglycerol + Glycerol 3-phosphate => CMP + H+ + Phosphatidylglycerophosphate (ditetradec-7-enoyl, n-C14:1)  (cytosol)
   Genes: g.2213.peg.2422 or g.2213.peg.636

60. Phosphatidylglycerol synthase (n-C16:0), EC 2.7.8.5
   CDP-1,2-dihexadecanoylglycerol + Glycerol 3-phosphate => CMP + H+ + Phosphatidylglycerophosphate (dihexadecanoyl, n-C16:0)  (cytosol)
   Genes: g.2213.peg.2422 or g.2213.peg.636

61. Phosphatidylglycerol synthase (n-C16:1), EC 2.7.8.5
   CDP-1,2-dihexadec-9-enoylglycerol + Glycerol 3-phosphate => CMP + H+ + Phosphatidylglycerophosphate (dihexadec-9-enoyl, n-C16:1)  (cytosol)
   Genes: g.2213.peg.2422 or g.2213.peg.636

62. Phosphatidylglycerol synthase (n-C18:1), EC 2.7.8.5
   CDP-1,2-dioctadec-11-enoylglycerol + Glycerol 3-phosphate => CMP + H+ + Phosphatidylglycerophosphate (dioctadec-11-enoyl, n-C18:1)  (cytosol)
   Genes: g.2213.peg.636 or g.2213.peg.2422

63. anteisopentadecanoyl-CDPdiacylglycerolsn-glycerol-3-phosphate 3-phosphatidyltransferase, EC 2.7.8.5
   CDP-1,2-dianteisopentadecanoylglycerol (12-methyl-tetradecanoyl, anteiso-C15) + Glycerol 3-phosphate => CMP + H+ + Phosphatidylglycerophosphate (12-methyl-tetradecanoyl, anteiso-C15)  (cytosol)
   Genes: g.2213.peg.2422 or g.2213.peg.636

64. isotetradecanoyl-CDPdiacylglycerolsn-glycerol-3-phosphate 3-phosphatidyltransferase, EC 2.7.8.5
   CDP-1,2-diisotetradecanoylglycerol (12-methyl-tridecanoyl, iso-C14) + Glycerol 3-phosphate => CMP + H+ + Phosphatidylglycerophosphate (12-methyltridecanoyl, iso-C14)  (cytosol)
   Genes: g.2213.peg.636 or g.2213.peg.2422

65. isopentadecanoyl-CDPdiacylglycerolsn-glycerol-3-phosphate 3-phosphatidyltransferase, EC 2.7.8.5
   CDP-1,2-diisopentadecanoylglycerol (13-methyl-tetradecanoyl, iso-C15) + Glycerol 3-phosphate => CMP + H+ + Phosphatidylglycerophosphate (13-methyltetradecanoyl, iso-C15)  (cytosol)
   Genes: g.2213.peg.2422 or g.2213.peg.636

66. isohexadecanoyl-CDPdiacylglycerolsn-glycerol-3-phosphate 3-phosphatidyltransferase, EC 2.7.8.5
   CDP-1,2-diisohexadecanoylglycerol (14-methyl-pentadecanoyl, iso-C16) + Glycerol 3-phosphate => CMP + H+ + Phosphatidylglycerophosphate (14-methylpentadecanoyl, iso-C16)  (cytosol)
   Genes: g.2213.peg.2422 or g.2213.peg.636

67. Phosphatidylserine syntase (n-C18:0), EC 2.7.8.8
   CDP-1,2-dioctadecanoylglycerol + L-serine => CMP + H+ + phosphatidylserine (dioctadecanoyl, n-C18:0)  (cytosol)

68. Phosphatidylserine decarboxylase (n-C18:0), EC 4.1.1.65
   H+ + phosphatidylserine (dioctadecanoyl, n-C18:0) => CO2 + phosphatidylethanolamine (dioctadecanoyl, n-C18:0)  (cytosol)

69. palmitoyl-1-acylglycerol-3-phosphate O-acyltransferase, EC 2.3.1.51
   1-hexadecanoyl-sn-glycerol 3-phosphate + Palmitoyl-CoA (n-C16:0CoA) => CoA + 1,2-dihexadecanoyl-sn-glycerol 3-phosphate  (cytosol)
   Genes: g.2213.peg.374 or g.2213.peg.1101

70. CDP-diacylglycerol synthetase (n-C16:0), EC 2.7.7.41
   CTP + H+ + 1,2-dihexadecanoyl-sn-glycerol 3-phosphate => CDP-1,2-dihexadecanoylglycerol + Diphosphate  (cytosol)
   Genes: g.2213.peg.297

71. isotetradecanoyl-1-acylglycerol-3-phosphate O-acyltransferase, EC 2.3.1.51
   1-isotetradecanoyl-sn-glycerol 3-phosphate (12-methyl-tridecanoyl, iso-C14) + fa1coa,Iso-C14:0 CoA Isotetradecanoyl-CoA => CoA + H+ + 1,2-diisotetradecanoyl-sn-glycerol 3-phosphate (12-methyl-tridecanoyl, iso-C14)  (cytosol)
   Genes: g.2213.peg.374 or g.2213.peg.1101

72. isotetradecanoyl-phosphatidate cytidylyltransferase, EC 2.7.7.41
   CTP + H+ + 1,2-diisotetradecanoyl-sn-glycerol 3-phosphate (12-methyl-tridecanoyl, iso-C14) => CDP-1,2-diisotetradecanoylglycerol (12-methyl-tridecanoyl, iso-C14) + Diphosphate  (cytosol)
   Genes: g.2213.peg.297

73. isopentadecanoyl-1-acylglycerol-3-phosphate O-acyltransferase, EC 2.3.1.51
   1-isopentadecanoyl-sn-glycerol 3-phosphate (13-methyl-tetradecanoyl, iso-C15) + fa3coa,Iso-C15:0 CoA Isopentadecanoyl-CoA => CoA + H+ + 1,2-diisopentadecanoyl-sn-glycerol 3-phosphate (13-methyl-tetradecanoyl, iso-C15)  (cytosol)
   Genes: g.2213.peg.374 or g.2213.peg.1101

74. isopentadecanoyl-phosphatidate cytidylyltransferase, EC 2.7.7.41
   CTP + H+ + 1,2-diisopentadecanoyl-sn-glycerol 3-phosphate (13-methyl-tetradecanoyl, iso-C15) => CDP-1,2-diisopentadecanoylglycerol (13-methyl-tetradecanoyl, iso-C15) + Diphosphate  (cytosol)
   Genes: g.2213.peg.297

75. isohexadecanoyl-1-acylglycerol-3-phosphate O-acyltransferase, EC 2.3.1.51
   1-isohexadecanoyl-sn-glycerol 3-phosphate (14-methyl-pentadecanoyl, iso-C16) + fa6coa,Iso-C16:0 CoA Isohexadecanoyl-CoA => CoA + H+ + 1,2-diisohexadecanoyl-sn-glycerol 3-phosphate (14-methyl-pentadecanoyl, iso-C16)  (cytosol)
   Genes: g.2213.peg.374 or g.2213.peg.1101

76. isohexadecanoyl-phosphatidate cytidylyltransferase, EC 2.7.7.41
   CTP + H+ + 1,2-diisohexadecanoyl-sn-glycerol 3-phosphate (14-methyl-pentadecanoyl, iso-C16) => CDP-1,2-diisohexadecanoylglycerol (14-methyl-pentadecanoyl, iso-C16) + Diphosphate  (cytosol)
   Genes: g.2213.peg.297

77. anteisopentadecanoyl-1-acylglycerol-3-phosphate O-acyltransferase, EC 2.3.1.51
   1-anteisopentadecanoyl-sn-glycerol 3-phosphate (12-methyl-tetradecanoyl, anteiso-C15) + fa4coa,Anteiso-C15:0 CoA Anteisopentadecanoyl-CoA => CoA + H+ + 1,2-dianteisopentadecanoyl-sn-glycerol 3-phosphate (12-methyl-tetradecanoyl, anteiso-C15)  (cytosol)
   Genes: g.2213.peg.1101 or g.2213.peg.374

78. anteisopentadecanoyl-phosphatidate cytidylyltransferase, EC 2.7.7.41
   CTP + H+ + 1,2-dianteisopentadecanoyl-sn-glycerol 3-phosphate (12-methyl-tetradecanoyl, anteiso-C15) => CDP-1,2-dianteisopentadecanoylglycerol (12-methyl-tetradecanoyl, anteiso-C15) + Diphosphate  (cytosol)
   Genes: g.2213.peg.297

79. CDP-diacylglycerol synthetase (n-C12:0), EC 2.7.7.41
   CTP + H+ + 1,2-didodecanoyl-sn-glycerol 3-phosphate => CDP-1,2-didodecanoylglycerol + Diphosphate  (cytosol)
   Genes: g.2213.peg.297

80. 1-tetradecanoyl-sn-glycerol 3-phosphate O-acyltransferase (n-C14:0), EC 2.3.1.51
   1-tetradecanoyl-sn-glycerol 3-phosphate + Myristoyl-ACP (n-C14:0ACP) => acyl carrier protein + 1,2-ditetradecanoyl-sn-glycerol 3-phosphate  (cytosol)
   Genes: g.2213.peg.374 or g.2213.peg.1101

81. 1-tetradec-7-enoyl-sn-glycerol 3-phosphate O-acyltransferase (n-C14:1), EC 2.3.1.51
   1-tetradec-7-enoyl-sn-glycerol 3-phosphate + cis-tetradec-7-enoyl-[acyl-carrier protein] (n-C14:1) => acyl carrier protein + 1,2-ditetradec-7-enoyl-sn-glycerol 3-phosphate  (cytosol)
   Genes: g.2213.peg.374 or g.2213.peg.1101

82. CDP-diacylglycerol synthetase (n-C14:1), EC 2.7.7.41
   CTP + H+ + 1,2-ditetradec-7-enoyl-sn-glycerol 3-phosphate => CDP-1,2-ditetradec-7-enoylglycerol + Diphosphate  (cytosol)
   Genes: g.2213.peg.297

83. 1-hexadecanoyl-sn-glycerol 3-phosphate O-acyltransferase (n-C16:0), EC 2.3.1.51
   1-hexadecanoyl-sn-glycerol 3-phosphate + Palmitoyl-ACP (n-C16:0ACP) => acyl carrier protein + 1,2-dihexadecanoyl-sn-glycerol 3-phosphate  (cytosol)
   Genes: g.2213.peg.1101 or g.2213.peg.374

84. 1-hexadec-7-enoyl-sn-glycerol 3-phosphate O-acyltransferase (n-C16:1), EC 2.3.1.51
   1-hexadec-9-enoyl-sn-glycerol 3-phosphate + cis-hexadec-9-enoyl-[acyl-carrier protein] (n-C16:1) => acyl carrier protein + 1,2-dihexadec-9-enoyl-sn-glycerol 3-phosphate  (cytosol)
   Genes: g.2213.peg.1101 or g.2213.peg.374

85. CDP-diacylglycerol synthetase (n-C16:1), EC 2.7.7.41
   CTP + H+ + 1,2-dihexadec-9-enoyl-sn-glycerol 3-phosphate => CDP-1,2-dihexadec-9-enoylglycerol + Diphosphate  (cytosol)
   Genes: g.2213.peg.297

86. 1-octadec-7-enoyl-sn-glycerol 3-phosphate O-acyltransferase (n-C18:1), EC 2.3.1.51
   1-octadec-11-enoyl-sn-glycerol 3-phosphate + cis-octadec-11-enoyl-[acyl-carrier protein] (n-C18:1) => acyl carrier protein + 1,2-dioctadec-11-enoyl-sn-glycerol 3-phosphate  (cytosol)
   Genes: g.2213.peg.1101 or g.2213.peg.374

87. CDP-diacylglycerol synthetase (n-C18:1), EC 2.7.7.41
   CTP + H+ + 1,2-dioctadec-11-enoyl-sn-glycerol 3-phosphate => CDP-1,2-dioctadec-11-enoylglycerol + Diphosphate  (cytosol)
   Genes: g.2213.peg.297

88. 6-carboxyhexanoate-CoA ligase, EC 6.2.1.14
   ATP + CoA + Pimelate => AMP + Pimeloyl-CoA + Diphosphate  (cytosol)
   Genes: g.2213.peg.1193

89. Glycerophosphodiester Phosphodiesterase (Glycerophosphocholine), EC 3.1.4.2, 3.1.4.46
   sn-Glycero-3-phosphocholine + H2O => Choline + Glycerol 3-phosphate + H+  (cytosol)
   Genes: g.2213.peg.1674 or g.2213.peg.1092 or g.2213.peg.1464

90. Lysophospholipase L1 (2-acylglycerophosphotidate, n-C12:0), EC 3.1.1.5
   1-acyl-sn-glycerol 3-phosphate(2-) + H2O => laurate + Glycerol 3-phosphate + H+  (cytosol)
   Genes: g.2213.peg.819

91. Lysophospholipase L1 (2-acylglycerophosphotidate, n-C14:0), EC 3.1.1.5
   1-tetradecanoyl-sn-glycerol 3-phosphate + H2O => Glycerol 3-phosphate + H+ + tetradecanoate (n-C14:0)  (cytosol)
   Genes: g.2213.peg.819

92. Lysophospholipase L1 (2-acylglycerophosphotidate, n-C14:1), EC 3.1.1.5
   1-tetradec-7-enoyl-sn-glycerol 3-phosphate + H2O => Glycerol 3-phosphate + H+ + tetradecenoate (n-C14:1)  (cytosol)
   Genes: g.2213.peg.819

93. Lysophospholipase L1 (2-acylglycerophosphotidate, n-C16:0), EC 3.1.1.5
   1-hexadecanoyl-sn-glycerol 3-phosphate + H2O => Glycerol 3-phosphate + H+ + Hexadecanoate (n-C16:0)  (cytosol)
   Genes: g.2213.peg.819

94. Lysophospholipase L1 (2-acylglycerophosphotidate, n-C16:1), EC 3.1.1.5
   1-hexadec-9-enoyl-sn-glycerol 3-phosphate + H2O => Glycerol 3-phosphate + H+ + Hexadecenoate (n-C16:1)  (cytosol)
   Genes: g.2213.peg.819

95. Lysophospholipase L1 (2-acylglycerophosphotidate, n-C18:1), EC 3.1.1.5
   1-octadec-11-enoyl-sn-glycerol 3-phosphate + H2O => Glycerol 3-phosphate + H+ + octadecenoate (n-C18:1)  (cytosol)
   Genes: g.2213.peg.819

96. Lysophospholipase L1 (2-acylglycerophosphoethanolamine, n-C12:0), EC 3.1.1.5
   1-Acyl-sn-glycero-3-phosphoethanolamine (n-C12:0) + H2O => laurate + sn-Glycero-3-phosphoethanolamine + H+  (cytosol)
   Genes: g.2213.peg.819

97. Glycerophosphodiester phosphodiesterase (Glycerophosphoethanolamine), EC 3.1.4.46
   sn-Glycero-3-phosphoethanolamine + H2O => Ethanolamine + Glycerol 3-phosphate + H+  (cytosol)
   Genes: g.2213.peg.1674 or g.2213.peg.1092 or g.2213.peg.1464

98. Lysophospholipase L1 (2-acylglycerophosphoethanolamine, n-C14:0), EC 3.1.1.5
   1-Acyl-sn-glycero-3-phosphoethanolamine (n-C14:0) + H2O => sn-Glycero-3-phosphoethanolamine + H+ + tetradecanoate (n-C14:0)  (cytosol)
   Genes: g.2213.peg.819

99. Lysophospholipase L1 (2-acylglycerophosphoethanolamine, n-C14:1), EC 3.1.1.5
   1-Acyl-sn-glycero-3-phosphoethanolamine (n-C14:1) + H2O => sn-Glycero-3-phosphoethanolamine + H+ + tetradecenoate (n-C14:1)  (cytosol)
   Genes: g.2213.peg.819

100. Lysophospholipase L1 (2-acylglycerophosphoethanolamine, n-C16:0), EC 3.1.1.5
   1-Acyl-sn-glycero-3-phosphoethanolamine (n-C16:0) + H2O => sn-Glycero-3-phosphoethanolamine + H+ + Hexadecanoate (n-C16:0)  (cytosol)
   Genes: g.2213.peg.819

101. Lysophospholipase L1 (2-acylglycerophosphoethanolamine, n-C16:1), EC 3.1.1.5
   1-Acyl-sn-glycero-3-phosphoethanolamine (n-C16:1) + H2O => sn-Glycero-3-phosphoethanolamine + H+ + Hexadecenoate (n-C16:1)  (cytosol)
   Genes: g.2213.peg.819

102. Lysophospholipase L1 (2-acylglycerophosphoethanolamine, n-C18:0), EC 3.1.1.5
   1-Acyl-sn-glycero-3-phosphoethanolamine (n-C18:0) + H2O => sn-Glycero-3-phosphoethanolamine + H+ + octadecanoate (n-C18:0)  (cytosol)
   Genes: g.2213.peg.819

103. Lysophospholipase L1 (2-acylglycerophosphoethanolamine, n-C18:1), EC 3.1.1.5
   1-Acyl-sn-glycero-3-phosphoethanolamine (n-C18:1) + H2O => sn-Glycero-3-phosphoethanolamine + H+ + octadecenoate (n-C18:1)  (cytosol)
   Genes: g.2213.peg.819

104. Lysophospholipase L1 (2-acylglycerophosphoglycerol, n-C12:0), EC 3.1.1.5
   1-Acyl-sn-glycero-3-phosphoglycerol (n-C12:0) + H2O => laurate + Glycerophosphoglycerol + H+  (cytosol)
   Genes: g.2213.peg.819

105. Glycerophosphodiester phosphodiesterase (Glycerophosphoglycerol), EC 3.1.4.46
   Glycerophosphoglycerol + H2O => Glycerol 3-phosphate + Glycerol + H+  (cytosol)
   Genes: g.2213.peg.1674 or g.2213.peg.1092 or g.2213.peg.1464

106. Lysophospholipase L1 (2-acylglycerophosphoglycerol, n-C14:0), EC 3.1.1.5
   1-Acyl-sn-glycero-3-phosphoglycerol (n-C14:0) + H2O => Glycerophosphoglycerol + H+ + tetradecanoate (n-C14:0)  (cytosol)
   Genes: g.2213.peg.819

107. Lysophospholipase L1 (2-acylglycerophosphoglycerol, n-C14:1), EC 3.1.1.5
   1-Acyl-sn-glycero-3-phosphoglycerol (n-C14:1) + H2O => Glycerophosphoglycerol + H+ + tetradecenoate (n-C14:1)  (cytosol)
   Genes: g.2213.peg.819

108. Lysophospholipase L1 (2-acylglycerophosphoglycerol, n-C16:0), EC 3.1.1.5
   1-Acyl-sn-glycero-3-phosphoglycerol (n-C16:0) + H2O => Glycerophosphoglycerol + H+ + Hexadecanoate (n-C16:0)  (cytosol)
   Genes: g.2213.peg.819

109. Lysophospholipase L1 (2-acylglycerophosphoglycerol, n-C16:1), EC 3.1.1.5
   1-Acyl-sn-glycero-3-phosphoglycerol (n-C16:1) + H2O => Glycerophosphoglycerol + H+ + Hexadecenoate (n-C16:1)  (cytosol)
   Genes: g.2213.peg.819

110. Lysophospholipase L1 (2-acylglycerophosphoglycerol, n-C18:0), EC 3.1.1.5
   1-Acyl-sn-glycero-3-phosphoglycerol (n-C18:0) + H2O => Glycerophosphoglycerol + H+ + octadecanoate (n-C18:0)  (cytosol)
   Genes: g.2213.peg.819

111. Lysophospholipase L1 (2-acylglycerophosphoglycerol, n-C18:1), EC 3.1.1.5
   1-Acyl-sn-glycero-3-phosphoglycerol (n-C18:1) + H2O => Glycerophosphoglycerol + H+ + octadecenoate (n-C18:1)  (cytosol)
   Genes: g.2213.peg.819

112. Lysophospholipase L2 (2-acylglycerophosphotidate, n-C12:0), EC 3.1.1.5
   2-dodecanoyl-sn-glycerol 3-phosphate + H2O => laurate + Glycerol 3-phosphate + 2 H+  (cytosol)
   Genes: g.2213.peg.819

113. Lysophospholipase L2 (2-acylglycerophosphotidate, n-C14:0), EC 3.1.1.5
   2-tetradecanoyl-sn-glycerol 3-phosphate + H2O => Glycerol 3-phosphate + 2 H+ + tetradecanoate (n-C14:0)  (cytosol)
   Genes: g.2213.peg.819

114. Lysophospholipase L2 (2-acylglycerophosphotidate, n-C14:1), EC 3.1.1.5
   2-tetradec-7-enoyl-sn-glycerol 3-phosphate + H2O => Glycerol 3-phosphate + 2 H+ + tetradecenoate (n-C14:1)  (cytosol)
   Genes: g.2213.peg.819

115. Lysophospholipase L2 (2-acylglycerophosphotidate, n-C16:0), EC 3.1.1.5
   2-hexadecanoyl-sn-glycerol 3-phosphate + H2O => Glycerol 3-phosphate + 2 H+ + Hexadecanoate (n-C16:0)  (cytosol)
   Genes: g.2213.peg.819

116. Lysophospholipase L2 (2-acylglycerophosphotidate, n-C16:1), EC 3.1.1.5
   2-hexadec-9-enoyl-sn-glycerol 3-phosphate + H2O => Glycerol 3-phosphate + 2 H+ + Hexadecenoate (n-C16:1)  (cytosol)
   Genes: g.2213.peg.819

117. Lysophospholipase L2 (2-acylglycerophosphotidate, n-C18:0), EC 3.1.1.5
   2-octadecanoyl-sn-glycerol 3-phosphate + H2O => Glycerol 3-phosphate + 2 H+ + octadecanoate (n-C18:0)  (cytosol)
   Genes: g.2213.peg.819

118. Lysophospholipase L2 (2-acylglycerophosphotidate, n-C18:1), EC 3.1.1.5
   2-octadec-11-enoyl-sn-glycerol 3-phosphate + H2O => Glycerol 3-phosphate + 2 H+ + octadecenoate (n-C18:1)  (cytosol)
   Genes: g.2213.peg.819

119. Lysophospholipase L2 (2-acylglycerophosphoethanolamine, n-C12:0), EC 3.1.1.5
   2-Acyl-sn-glycero-3-phosphoethanolamine (n-C12:0) + H2O => laurate + sn-Glycero-3-phosphoethanolamine + H+  (cytosol)
   Genes: g.2213.peg.819

120. Lysophospholipase L2 (2-acylglycerophosphoethanolamine, n-C14:0), EC 3.1.1.5
   2-Acyl-sn-glycero-3-phosphoethanolamine (n-C14:0) + H2O => sn-Glycero-3-phosphoethanolamine + H+ + tetradecanoate (n-C14:0)  (cytosol)
   Genes: g.2213.peg.819

121. Lysophospholipase L2 (2-acylglycerophosphoethanolamine, n-C14:1), EC 3.1.1.5
   2-Acyl-sn-glycero-3-phosphoethanolamine (n-C14:1) + H2O => sn-Glycero-3-phosphoethanolamine + H+ + tetradecenoate (n-C14:1)  (cytosol)
   Genes: g.2213.peg.819

122. Lysophospholipase L2 (2-acylglycerophosphoethanolamine, n-C16:0), EC 3.1.1.5
   2-Acyl-sn-glycero-3-phosphoethanolamine (n-C16:0) + H2O => sn-Glycero-3-phosphoethanolamine + H+ + Hexadecanoate (n-C16:0)  (cytosol)
   Genes: g.2213.peg.819

123. Lysophospholipase L2 (2-acylglycerophosphoethanolamine, n-C16:1), EC 3.1.1.5
   2-Acyl-sn-glycero-3-phosphoethanolamine (n-C16:1) + H2O => sn-Glycero-3-phosphoethanolamine + H+ + Hexadecenoate (n-C16:1)  (cytosol)
   Genes: g.2213.peg.819

124. Lysophospholipase L2 (2-acylglycerophosphoethanolamine, n-C18:0), EC 3.1.1.5
   2-Acyl-sn-glycero-3-phosphoethanolamine (n-C18:0) + H2O => sn-Glycero-3-phosphoethanolamine + H+ + octadecanoate (n-C18:0)  (cytosol)
   Genes: g.2213.peg.819

125. Lysophospholipase L2 (2-acylglycerophosphoethanolamine, n-C18:1), EC 3.1.1.5
   2-Acyl-sn-glycero-3-phosphoethanolamine (n-C18:1) + H2O => sn-Glycero-3-phosphoethanolamine + H+ + octadecenoate (n-C18:1)  (cytosol)
   Genes: g.2213.peg.819

126. Lysophospholipase L2 (2-acylglycerophosphoglycerol, n-C12:0), EC 3.1.1.5
   2-Acyl-sn-glycero-3-phosphoglycerol (n-C12:0) + H2O => laurate + Glycerophosphoglycerol + H+  (cytosol)
   Genes: g.2213.peg.819

127. Lysophospholipase L2 (2-acylglycerophosphoglycerol, n-C14:0), EC 3.1.1.5
   2-Acyl-sn-glycero-3-phosphoglycerol (n-C14:0) + H2O => Glycerophosphoglycerol + H+ + tetradecanoate (n-C14:0)  (cytosol)
   Genes: g.2213.peg.819

128. Lysophospholipase L2 (2-acylglycerophosphoglycerol, n-C14:1), EC 3.1.1.5
   2-Acyl-sn-glycero-3-phosphoglycerol (n-C14:1) + H2O => Glycerophosphoglycerol + H+ + tetradecenoate (n-C14:1)  (cytosol)
   Genes: g.2213.peg.819

129. Lysophospholipase L2 (2-acylglycerophosphoglycerol, n-C16:0), EC 3.1.1.5
   2-Acyl-sn-glycero-3-phosphoglycerol (n-C16:0) + H2O => Glycerophosphoglycerol + H+ + Hexadecanoate (n-C16:0)  (cytosol)
   Genes: g.2213.peg.819

130. Lysophospholipase L2 (2-acylglycerophosphoglycerol, n-C16:1), EC 3.1.1.5
   2-Acyl-sn-glycero-3-phosphoglycerol (n-C16:1) + H2O => Glycerophosphoglycerol + H+ + Hexadecenoate (n-C16:1)  (cytosol)
   Genes: g.2213.peg.819

131. Lysophospholipase L2 (2-acylglycerophosphoglycerol, n-C18:0), EC 3.1.1.5
   2-Acyl-sn-glycero-3-phosphoglycerol (n-C18:0) + H2O => Glycerophosphoglycerol + H+ + octadecanoate (n-C18:0)  (cytosol)
   Genes: g.2213.peg.819

132. Lysophospholipase L2 (2-acylglycerophosphoglycerol, n-C18:1), EC 3.1.1.5
   2-Acyl-sn-glycero-3-phosphoglycerol (n-C18:1) + H2O => Glycerophosphoglycerol + H+ + octadecenoate (n-C18:1)  (cytosol)
   Genes: g.2213.peg.819

133. Phosphoethanolamine Cytidyltransferase, EC 2.7.7.14
   CTP + O-phosphonatoethanaminium(1-) + H+ => CDP-ethanolamine(1-) + Diphosphate  (cytosol)
   Genes: g.2213.peg.2122